Pyrimidine metabolism in Aliivibrio salmonicida
Subsystem of Aliivibrio_salmonicida_A_NWS_MAG_00012__testmultiplegenomes.RAST.fbamodel (TheMEMOLab/SalmonMicrobialGenomeAtlas_SMGA), a genome-scale metabolic model of Aliivibrio salmonicida. It holds 60 reactions and 28 genes.
The model file names no subsystems; reactions are grouped by the subsystem or pathway that their identifiers have in BiGG, VMH, KEGG or MetaCyc, so a group may be only a fragment of its pathway.

1. ATP:CMP phosphotransferase, EC 2.7.4.14, 2.7.4.25
   ATP + CMP + H+ ⇌ ADP + CDP  (cytosol_0)
   Genes: Aliivibrio_salmonicida_A_NWS_MAG_00012__testmultiplegenomes.RAST.CDS.2728

2. 2'-Deoxycytidine diphosphate:oxidized-thioredoxin 2'-oxidoreductase, EC 1.17.4.1
   CDP + trdrd → H2O + dCDP + trdox  (cytosol_0)
   Genes: Aliivibrio_salmonicida_A_NWS_MAG_00012__testmultiplegenomes.RAST.CDS.2312

3. ATP dCDP phosphotransferase, EC 2.7.4.6
   ATP + dCDP ⇌ ADP + dCTP  (cytosol_0)
   Genes: Aliivibrio_salmonicida_A_NWS_MAG_00012__testmultiplegenomes.RAST.CDS.747

4. dCTP:cytidine 5'-phosphotransferase, EC 2.7.1.48
   dCTP + Cytidine ⇌ CMP + H+ + dCDP  (cytosol_0)
   Genes: Aliivibrio_salmonicida_A_NWS_MAG_00012__testmultiplegenomes.RAST.CDS.2736

5. ATP dCMP phosphotransferase, EC 2.7.4.14, 2.7.4.25
   ATP + H+ + dCMP ⇌ ADP + dCDP  (cytosol_0)
   Genes: Aliivibrio_salmonicida_A_NWS_MAG_00012__testmultiplegenomes.RAST.CDS.2728

6. dCTP:uridine 5'-phosphotransferase, EC 2.7.1.48
   Uridine + dCTP ⇌ H+ + UMP + dCDP  (cytosol_0)
   Genes: Aliivibrio_salmonicida_A_NWS_MAG_00012__testmultiplegenomes.RAST.CDS.2736

7. dATP:uridine 5'-phosphotransferase, EC 2.7.1.48
   dATP + Uridine ⇌ H+ + UMP + dADP  (cytosol_0)
   Genes: Aliivibrio_salmonicida_A_NWS_MAG_00012__testmultiplegenomes.RAST.CDS.2736

8. Uridine 5'-monophosphate phosphohydrolase, EC 3.1.3.5
   H2O + UMP → Phosphate + Uridine  (cytosol_0)
   Genes: (Aliivibrio_salmonicida_A_NWS_MAG_00012__testmultiplegenomes.RAST.CDS.1354 or Aliivibrio_salmonicida_A_NWS_MAG_00012__testmultiplegenomes.RAST.CDS.1031) or (Aliivibrio_salmonicida_A_NWS_MAG_00012__testmultiplegenomes.RAST.CDS.971 or Aliivibrio_salmonicida_A_NWS_MAG_00012__testmultiplegenomes.RAST.CDS.972 or Aliivibrio_salmonicida_A_NWS_MAG_00012__testmultiplegenomes.RAST.CDS.1640) or Aliivibrio_salmonicida_A_NWS_MAG_00012__testmultiplegenomes.RAST.CDS.1031

9. dTTP:uridine 5'-phosphotransferase, EC 2.7.1.48
   Uridine + TTP → H+ + UMP + dTDP  (cytosol_0)
   Genes: Aliivibrio_salmonicida_A_NWS_MAG_00012__testmultiplegenomes.RAST.CDS.2736

10. dGTP:uridine 5'-phosphotransferase, EC 2.7.1.48
   dGTP + Uridine ⇌ H+ + UMP + dGDP  (cytosol_0)
   Genes: Aliivibrio_salmonicida_A_NWS_MAG_00012__testmultiplegenomes.RAST.CDS.2736

11. ATP UMP phosphotransferase, EC 2.7.4.14, 2.7.4.22, 2.7.4.4
   ATP + H+ + UMP ⇌ ADP + UDP  (cytosol_0)
   Genes: Aliivibrio_salmonicida_A_NWS_MAG_00012__testmultiplegenomes.RAST.CDS.323

12. dUTP:uridine 5'-phosphotransferase, EC 2.7.1.48
   Uridine + dUTP ⇌ H+ + UMP + dUDP  (cytosol_0)
   Genes: Aliivibrio_salmonicida_A_NWS_MAG_00012__testmultiplegenomes.RAST.CDS.2736

13. ITP:uridine 5'-phosphotransferase, EC 2.7.1.48
   ITP + Uridine ⇌ H+ + IDP + UMP  (cytosol_0)
   Genes: Aliivibrio_salmonicida_A_NWS_MAG_00012__testmultiplegenomes.RAST.CDS.2736

14. ITP:cytidine 5'-phosphotransferase, EC 2.7.1.48
   ITP + Cytidine ⇌ CMP + H+ + IDP  (cytosol_0)
   Genes: Aliivibrio_salmonicida_A_NWS_MAG_00012__testmultiplegenomes.RAST.CDS.2736

15. dUTP:cytidine 5'-phosphotransferase, EC 2.7.1.48
   dUTP + Cytidine ⇌ CMP + H+ + dUDP  (cytosol_0)
   Genes: Aliivibrio_salmonicida_A_NWS_MAG_00012__testmultiplegenomes.RAST.CDS.2736

16. ATP dUDP phosphotransferase, EC 2.7.4.6
   ATP + dUDP ⇌ ADP + dUTP  (cytosol_0)
   Genes: Aliivibrio_salmonicida_A_NWS_MAG_00012__testmultiplegenomes.RAST.CDS.747

17. ATP dUMP phosphotransferase, EC 2.7.4.4, 2.7.4.9
   ATP + H+ + dUMP ⇌ ADP + dUDP  (cytosol_0)
   Genes: Aliivibrio_salmonicida_A_NWS_MAG_00012__testmultiplegenomes.RAST.CDS.604

18. dGTP:cytidine 5'-phosphotransferase, EC 2.7.1.48
   dGTP + Cytidine ⇌ CMP + H+ + dGDP  (cytosol_0)
   Genes: Aliivibrio_salmonicida_A_NWS_MAG_00012__testmultiplegenomes.RAST.CDS.2736

19. ATP dTDP phosphotransferase, EC 2.7.4.6
   ATP + dTDP ⇌ ADP + TTP  (cytosol_0)
   Genes: Aliivibrio_salmonicida_A_NWS_MAG_00012__testmultiplegenomes.RAST.CDS.747

20. dTTP:cytidine 5'-phosphotransferase, EC 2.7.1.48
   TTP + Cytidine → CMP + H+ + dTDP  (cytosol_0)
   Genes: Aliivibrio_salmonicida_A_NWS_MAG_00012__testmultiplegenomes.RAST.CDS.2736

21. ATP:dTMP phosphotransferase, EC 2.7.4.12, 2.7.4.13, 2.7.4.9
   ATP + H+ + dTMP ⇌ ADP + dTDP  (cytosol_0)
   Genes: Aliivibrio_salmonicida_A_NWS_MAG_00012__testmultiplegenomes.RAST.CDS.604

22. UTP:uridine 5'-phosphotransferase, EC 2.7.1.48
   UTP + Uridine → UDP + H+ + UMP  (cytosol_0)
   Genes: Aliivibrio_salmonicida_A_NWS_MAG_00012__testmultiplegenomes.RAST.CDS.2736

23. GTP:uridine 5'-phosphotransferase, EC 2.7.1.48
   GTP + Uridine → GDP + H+ + UMP  (cytosol_0)
   Genes: Aliivibrio_salmonicida_A_NWS_MAG_00012__testmultiplegenomes.RAST.CDS.2736

24. ATP:uridine 5'-phosphotransferase, EC 2.7.1.48
   ATP + Uridine → ADP + H+ + UMP  (cytosol_0)
   Genes: Aliivibrio_salmonicida_A_NWS_MAG_00012__testmultiplegenomes.RAST.CDS.2736

25. dATP:cytidine 5'-phosphotransferase, EC 2.7.1.48
   dATP + Cytidine ⇌ CMP + H+ + dADP  (cytosol_0)
   Genes: Aliivibrio_salmonicida_A_NWS_MAG_00012__testmultiplegenomes.RAST.CDS.2736

26. NADPH oxidized thioredoxin oxidoreductase, EC 1.6.4.5, 1.8.1.9
   NADPH + H+ + trdox ⇌ NADP + trdrd  (cytosol_0)
   Genes: Aliivibrio_salmonicida_A_NWS_MAG_00012__testmultiplegenomes.RAST.CDS.1761

27. 2 Deoxyuridine 5 triphosphate oxydized thioredoxin 2 oxidoreductase, EC 1.17.4.2
   CTP + trdrd → H2O + dCTP + trdox  (cytosol_0)
   Genes: Aliivibrio_salmonicida_A_NWS_MAG_00012__testmultiplegenomes.RAST.CDS.2371

28. 2 Deoxyuridine 5 triphosphate oxydized thioredoxin 2 oxidoreductase, EC 1.17.4.2
   UTP + trdrd → H2O + dUTP + trdox  (cytosol_0)
   Genes: Aliivibrio_salmonicida_A_NWS_MAG_00012__testmultiplegenomes.RAST.CDS.2371

29. 2 Deoxyuridine 5 diphosphate oxidized thioredoxin 2 oxidoreductase, EC 1.17.4.1
   UDP + trdrd → H2O + dUDP + trdox  (cytosol_0)
   Genes: Aliivibrio_salmonicida_A_NWS_MAG_00012__testmultiplegenomes.RAST.CDS.2312

30. ATP CDP phosphotransferase, EC 2.7.4.6
   ATP + CDP ⇌ ADP + CTP  (cytosol_0)
   Genes: Aliivibrio_salmonicida_A_NWS_MAG_00012__testmultiplegenomes.RAST.CDS.747

31. CTP diphosphohydrolase diphosphate forming, EC 3.6.1.-, 3.6.1.65, 3.6.1.8
   H2O + CTP → PPi + CMP + 2 H+  (cytosol_0)
   Genes: Aliivibrio_salmonicida_A_NWS_MAG_00012__testmultiplegenomes.RAST.CDS.1038

32. ATP 2 deoxy 5 hydroxymethylcytidine 5 diphosphate phosphotransferase, EC 2.7.4.6
   ATP + 2'-Deoxy-5-hydroxymethylcytidine-5'-diphosphate → ADP + 2'-Deoxy-5-hydroxymethylcytidine-5'-triphosphate  (cytosol_0)
   Genes: Aliivibrio_salmonicida_A_NWS_MAG_00012__testmultiplegenomes.RAST.CDS.747

33. 2'-Deoxycytidine 5'-monophosphate phosphohydrolase, EC 3.1.3.-, 3.1.3.5
   H2O + dCMP → Phosphate + Deoxycytidine  (cytosol_0)
   Genes: Aliivibrio_salmonicida_A_NWS_MAG_00012__testmultiplegenomes.RAST.CDS.1031 or (Aliivibrio_salmonicida_A_NWS_MAG_00012__testmultiplegenomes.RAST.CDS.971 or Aliivibrio_salmonicida_A_NWS_MAG_00012__testmultiplegenomes.RAST.CDS.972 or Aliivibrio_salmonicida_A_NWS_MAG_00012__testmultiplegenomes.RAST.CDS.1640) or (Aliivibrio_salmonicida_A_NWS_MAG_00012__testmultiplegenomes.RAST.CDS.1354 or Aliivibrio_salmonicida_A_NWS_MAG_00012__testmultiplegenomes.RAST.CDS.1031)

34. Deoxycytidine aminohydrolase, EC 3.5.4.14, 3.5.4.5
   H2O + H+ + Deoxycytidine → NH3 + Deoxyuridine  (cytosol_0)
   Genes: Aliivibrio_salmonicida_A_NWS_MAG_00012__testmultiplegenomes.RAST.CDS.1084

35. ATP:deoxyuridine 5'-phosphotransferase, EC 2.7.1.21
   ATP + Deoxyuridine → ADP + H+ + dUMP  (cytosol_0)
   Genes: Aliivibrio_salmonicida_A_NWS_MAG_00012__testmultiplegenomes.RAST.CDS.547

36. 2 Deoxyuridine 5 monophosphate phosphohydrolase, EC 3.1.3.5
   H2O + dUMP → Phosphate + Deoxyuridine  (cytosol_0)
   Genes: Aliivibrio_salmonicida_A_NWS_MAG_00012__testmultiplegenomes.RAST.CDS.1031 or Aliivibrio_salmonicida_A_NWS_MAG_00012__testmultiplegenomes.RAST.CDS.1031 or (Aliivibrio_salmonicida_A_NWS_MAG_00012__testmultiplegenomes.RAST.CDS.1640 or Aliivibrio_salmonicida_A_NWS_MAG_00012__testmultiplegenomes.RAST.CDS.971 or Aliivibrio_salmonicida_A_NWS_MAG_00012__testmultiplegenomes.RAST.CDS.972) or (Aliivibrio_salmonicida_A_NWS_MAG_00012__testmultiplegenomes.RAST.CDS.1031 or Aliivibrio_salmonicida_A_NWS_MAG_00012__testmultiplegenomes.RAST.CDS.1354)

37. deoxyuridine:orthophosphate 2-deoxy-D-ribosyltransferase, EC 2.4.2.1, 2.4.2.23, 2.4.2.3
   Phosphate + Deoxyuridine ⇌ Uracil + deoxyribose-1-phosphate  (cytosol_0)
   Genes: Aliivibrio_salmonicida_A_NWS_MAG_00012__testmultiplegenomes.RAST.CDS.1566

38. UMP diphosphate phospho alpha D ribosyltransferase, EC 2.4.2.9
   Uracil + PRPP → PPi + H+ + UMP  (cytosol_0)
   Genes: Aliivibrio_salmonicida_A_NWS_MAG_00012__testmultiplegenomes.RAST.CDS.291

39. thymidine phosphate deoxy alpha D ribosyltransferase, EC 2.4.2.2, 2.4.2.4
   Phosphate + Thymidine ⇌ Thymine + deoxyribose-1-phosphate  (cytosol_0)
   Genes: Aliivibrio_salmonicida_A_NWS_MAG_00012__testmultiplegenomes.RAST.CDS.1564

40. 5,10-Methylenetetrahydrofolate:dUMP C-methyltransferase, EC 2.1.1.45
   5-10-Methylenetetrahydrofolate + dUMP → dTMP + Dihydrofolate  (cytosol_0)
   Genes: Aliivibrio_salmonicida_A_NWS_MAG_00012__testmultiplegenomes.RAST.CDS.1877

41. Thymidylate 5'-phosphohydrolase, EC 3.1.3.35, 3.1.3.5
   H2O + dTMP → Phosphate + Thymidine  (cytosol_0)
   Genes: (Aliivibrio_salmonicida_A_NWS_MAG_00012__testmultiplegenomes.RAST.CDS.1031 or Aliivibrio_salmonicida_A_NWS_MAG_00012__testmultiplegenomes.RAST.CDS.1354) or (Aliivibrio_salmonicida_A_NWS_MAG_00012__testmultiplegenomes.RAST.CDS.971 or Aliivibrio_salmonicida_A_NWS_MAG_00012__testmultiplegenomes.RAST.CDS.972 or Aliivibrio_salmonicida_A_NWS_MAG_00012__testmultiplegenomes.RAST.CDS.1640) or Aliivibrio_salmonicida_A_NWS_MAG_00012__testmultiplegenomes.RAST.CDS.1031

42. ATP:thymidine 5'-phosphotransferase, EC 2.7.1.21
   ATP + Thymidine → ADP + H+ + dTMP  (cytosol_0)
   Genes: Aliivibrio_salmonicida_A_NWS_MAG_00012__testmultiplegenomes.RAST.CDS.547

43. orotidine 5 phosphate carboxy lyase UMP forming, EC 4.1.1.23
   H+ + Orotidylic acid → CO2 + UMP  (cytosol_0)
   Genes: Aliivibrio_salmonicida_A_NWS_MAG_00012__testmultiplegenomes.RAST.CDS.2733

44. UDP glucose glucophosphohydrolase, EC 3.6.1.45, 3.6.1.8, 3.6.1.9
   H2O + UDP-glucose → 2 H+ + Glucose-1-phosphate + UMP  (cytosol_0)
   Genes: Aliivibrio_salmonicida_A_NWS_MAG_00012__testmultiplegenomes.RAST.CDS.1640

45. dCMP aminohydrolase, EC 3.5.4.12
   H2O + H+ + dCMP → NH3 + dUMP  (cytosol_0)
   Genes: Aliivibrio_salmonicida_A_NWS_MAG_00012__testmultiplegenomes.RAST.CDS.2549

46. 2',3'-Cyclic CMP 3'-nucleotidohydrolase, EC 3.1.4.16
   H2O + 2',3'-Cyclic CMP → H+ + 3'-CMP  (cytosol_0)
   Genes: Aliivibrio_salmonicida_A_NWS_MAG_00012__testmultiplegenomes.RAST.CDS.2765 or Aliivibrio_salmonicida_A_NWS_MAG_00012__testmultiplegenomes.RAST.CDS.972 or Aliivibrio_salmonicida_A_NWS_MAG_00012__testmultiplegenomes.RAST.CDS.971

47. Cytidine-5'-monophosphate phosphohydrolase, EC 3.1.3.5, 3.1.3.91
   H2O + CMP → Phosphate + Cytidine  (cytosol_0)
   Genes: (Aliivibrio_salmonicida_A_NWS_MAG_00012__testmultiplegenomes.RAST.CDS.1031 or Aliivibrio_salmonicida_A_NWS_MAG_00012__testmultiplegenomes.RAST.CDS.1354) or (Aliivibrio_salmonicida_A_NWS_MAG_00012__testmultiplegenomes.RAST.CDS.972 or Aliivibrio_salmonicida_A_NWS_MAG_00012__testmultiplegenomes.RAST.CDS.971 or Aliivibrio_salmonicida_A_NWS_MAG_00012__testmultiplegenomes.RAST.CDS.1640) or Aliivibrio_salmonicida_A_NWS_MAG_00012__testmultiplegenomes.RAST.CDS.1031

48. GTP:cytidine 5'-phosphotransferase, EC 2.7.1.-, 2.7.1.48
   GTP + Cytidine → GDP + CMP + H+  (cytosol_0)
   Genes: Aliivibrio_salmonicida_A_NWS_MAG_00012__testmultiplegenomes.RAST.CDS.2736

49. ATP:cytidine 5'-phosphotransferase, EC 2.7.1.-, 2.7.1.213, 2.7.1.48
   ATP + Cytidine → ADP + CMP + H+  (cytosol_0)
   Genes: Aliivibrio_salmonicida_A_NWS_MAG_00012__testmultiplegenomes.RAST.CDS.2736

50. UTP:cytidine 5'-phosphotransferase, EC 2.7.1.48
   UTP + Cytidine → UDP + CMP + H+  (cytosol_0)
   Genes: Aliivibrio_salmonicida_A_NWS_MAG_00012__testmultiplegenomes.RAST.CDS.2736

51. Cytidine aminohydrolase, EC 3.5.4.5
   H2O + H+ + Cytidine → NH3 + Uridine  (cytosol_0)
   Genes: Aliivibrio_salmonicida_A_NWS_MAG_00012__testmultiplegenomes.RAST.CDS.1084

52. 2',3'-Cyclic UMP 3'-nucleotidohydrolase, EC 3.1.4.16
   H2O + 2',3'-Cyclic UMP → H+ + 3'-UMP  (cytosol_0)
   Genes: Aliivibrio_salmonicida_A_NWS_MAG_00012__testmultiplegenomes.RAST.CDS.972 or Aliivibrio_salmonicida_A_NWS_MAG_00012__testmultiplegenomes.RAST.CDS.971 or Aliivibrio_salmonicida_A_NWS_MAG_00012__testmultiplegenomes.RAST.CDS.2765

53. 5-Methylcytosine aminohydrolase, EC 3.5.4.1
   H2O + H+ + 5-Methylcytosine → NH3 + Thymine  (cytosol_0)
   Genes: Aliivibrio_salmonicida_A_NWS_MAG_00012__testmultiplegenomes.RAST.CDS.2023

54. Carbamoyl-phosphate:L-aspartate carbamoyltransferase, EC 2.1.3.2
   L-Aspartate + Carbamoylphosphate → Phosphate + H+ + N-Carbamoyl-L-aspartate  (cytosol_0)
   Genes: Aliivibrio_salmonicida_A_NWS_MAG_00012__testmultiplegenomes.RAST.CDS.51 or Aliivibrio_salmonicida_A_NWS_MAG_00012__testmultiplegenomes.RAST.CDS.50

55. Cytidine 5 monophosphate phosphoribohydrolase, EC 3.2.2.10
   H2O + CMP ⇌ ribose-5-phosphate + Cytosine  (cytosol_0)
   Genes: Aliivibrio_salmonicida_A_NWS_MAG_00012__testmultiplegenomes.RAST.CDS.2345

56. Cytosine aminohydrolase, EC 3.5.4.1
   H2O + H+ + Cytosine → NH3 + Uracil  (cytosol_0)
   Genes: Aliivibrio_salmonicida_A_NWS_MAG_00012__testmultiplegenomes.RAST.CDS.2023

57. ATP UDP phosphotransferase, EC 2.7.4.6
   ATP + UDP ⇌ ADP + UTP  (cytosol_0)
   Genes: Aliivibrio_salmonicida_A_NWS_MAG_00012__testmultiplegenomes.RAST.CDS.747

58. Uridine triphosphate pyrophosphohydrolase, EC 3.6.1.19, 3.6.1.8
   H2O + UTP → PPi + 2 H+ + UMP  (cytosol_0)
   Genes: Aliivibrio_salmonicida_A_NWS_MAG_00012__testmultiplegenomes.RAST.CDS.1038

59. UTP L glutamine amido ligase ADP forming, EC 6.3.4.2
   H2O + ATP + L-Glutamine + UTP → ADP + Phosphate + L-Glutamate + CTP + 2 H+  (cytosol_0)
   Genes: Aliivibrio_salmonicida_A_NWS_MAG_00012__testmultiplegenomes.RAST.CDS.1037

60. UTP:ammonia ligase(ADP-forming), EC 6.3.4.2
   ATP + NH3 + UTP → ADP + Phosphate + CTP + 2 H+  (cytosol_0)
   Genes: Aliivibrio_salmonicida_A_NWS_MAG_00012__testmultiplegenomes.RAST.CDS.1037

Genes: Aliivibrio_salmonicida_A_NWS_MAG_00012__testmultiplegenomes.RAST.CDS.2728, Aliivibrio_salmonicida_A_NWS_MAG_00012__testmultiplegenomes.RAST.CDS.747, Aliivibrio_salmonicida_A_NWS_MAG_00012__testmultiplegenomes.RAST.CDS.2736, Aliivibrio_salmonicida_A_NWS_MAG_00012__testmultiplegenomes.RAST.CDS.1031, Aliivibrio_salmonicida_A_NWS_MAG_00012__testmultiplegenomes.RAST.CDS.971, Aliivibrio_salmonicida_A_NWS_MAG_00012__testmultiplegenomes.RAST.CDS.972, Aliivibrio_salmonicida_A_NWS_MAG_00012__testmultiplegenomes.RAST.CDS.1640, Aliivibrio_salmonicida_A_NWS_MAG_00012__testmultiplegenomes.RAST.CDS.1354, Aliivibrio_salmonicida_A_NWS_MAG_00012__testmultiplegenomes.RAST.CDS.2371, Aliivibrio_salmonicida_A_NWS_MAG_00012__testmultiplegenomes.RAST.CDS.2733, Aliivibrio_salmonicida_A_NWS_MAG_00012__testmultiplegenomes.RAST.CDS.2023, Aliivibrio_salmonicida_A_NWS_MAG_00012__testmultiplegenomes.RAST.CDS.2549, Aliivibrio_salmonicida_A_NWS_MAG_00012__testmultiplegenomes.RAST.CDS.2765, Aliivibrio_salmonicida_A_NWS_MAG_00012__testmultiplegenomes.RAST.CDS.1038, Aliivibrio_salmonicida_A_NWS_MAG_00012__testmultiplegenomes.RAST.CDS.1564, Aliivibrio_salmonicida_A_NWS_MAG_00012__testmultiplegenomes.RAST.CDS.547, Aliivibrio_salmonicida_A_NWS_MAG_00012__testmultiplegenomes.RAST.CDS.291, Aliivibrio_salmonicida_A_NWS_MAG_00012__testmultiplegenomes.RAST.CDS.1037, Aliivibrio_salmonicida_A_NWS_MAG_00012__testmultiplegenomes.RAST.CDS.51, Aliivibrio_salmonicida_A_NWS_MAG_00012__testmultiplegenomes.RAST.CDS.50, Aliivibrio_salmonicida_A_NWS_MAG_00012__testmultiplegenomes.RAST.CDS.604, Aliivibrio_salmonicida_A_NWS_MAG_00012__testmultiplegenomes.RAST.CDS.1084, Aliivibrio_salmonicida_A_NWS_MAG_00012__testmultiplegenomes.RAST.CDS.2345, Aliivibrio_salmonicida_A_NWS_MAG_00012__testmultiplegenomes.RAST.CDS.2312, Aliivibrio_salmonicida_A_NWS_MAG_00012__testmultiplegenomes.RAST.CDS.323, Aliivibrio_salmonicida_A_NWS_MAG_00012__testmultiplegenomes.RAST.CDS.1566, Aliivibrio_salmonicida_A_NWS_MAG_00012__testmultiplegenomes.RAST.CDS.1761, Aliivibrio_salmonicida_A_NWS_MAG_00012__testmultiplegenomes.RAST.CDS.1877